1780380.0 (lanl/friendlyNets), a genome-scale metabolic model of Eubacteriaceae bacterium CHKCI004: subsystems with one or two reactions
The model file names no subsystems; reactions are grouped by the subsystem or pathway that their identifiers have in BiGG, VMH, KEGG or MetaCyc, so a group may be only a fragment of its pathway.

Biosynthesis of siderophore group nonribosomal peptides
1. Isochorismate pyruvate-hydrolase, EC 3.3.2.1
   H2O + Isochorismate → Pyruvate + 2,3-Dihydroxy-2,3-dihydrobenzoate  (cytosol)
   Genes: MCL1804311.1

S-adenosyl-L-methionine cycle I
1. S-ribosylhomocysteine lyase, EC 4.4.1.21
   S-Ribosylhomocysteine → Homocysteine + 4-5-dihydroxy-2-3-pentanedione  (cytosol)
   Genes: MCL1803213.1

Taurine and hypotaurine metabolism
1. ATP:acetate phosphotransferase, EC 2.7.2.1, 2.7.2.15
   ATP + Acetate ⇌ Acetylphosphate + ADP  (cytosol)
   Genes: MCL1802391.1

Phenylalanine metabolism
1. acetaldehyde:NAD+ oxidoreductase (CoA-acetylating), EC 1.2.1.10
   Acetaldehyde + NAD + CoA ⇌ NADH + Acetyl-CoA + H+  (cytosol)
   Genes: MCL1803777.1 or MCL1803033.1
2. L-Phenylalanine:2-oxoglutarate aminotransferase, EC 2.6.1.1, 2.6.1.5, 2.6.1.57
   2-Oxoglutarate + L-Phenylalanine ⇌ Phenylpyruvate + L-Glutamate  (cytosol)
   Genes: MCL1803013.1 or MCL1803013.1 or MCL1802679.1 or MCL1803110.1

poly(ribitol phosphate) wall teichoic acid biosynthesis I (B. subtilis)
1. UDP-N-acetyl-D-mannosamine:N-acetyl-beta-D-glucosaminyldiphosphoundecaprenol beta-1,4-N-acetylmannosaminyltransferase, EC 2.4.1.187
   UDP-N-acetyl-D-mannosamine + Undecaprenyl diphospho N-acetyl-glucosamine ⇌ N-Acetyl-beta-D-mannosaminyl-1,4-N-acetyl-D- glucosaminyldiphosphoundecaprenol + UDP  (cytosol)
   Genes: MCL1803039.1

L-lysine biosynthesis I
1. L-Aspartate-4-semialdehyde hydro-lyase (adding pyruvate and cyclizing), EC 4.2.1.52
   L-Aspartate4-semialdehyde + Pyruvate → Dihydrodipicolinate + 2 H2O + H+  (cytosol)
   Genes: MCL1803630.1

superpathway of phospholipid biosynthesis I (bacteria)
1. acyl-CoA:sn-glycerol-3-phosphate 1-O-acyltransferase, EC 2.3.1.15
   Glycerol-3-phosphate + strcoa → CoA + 1-octadecanoyl-sn-glycerol 3-phosphate  (cytosol)
   Genes: MCL1802245.1

Riboflavin metabolism
1. ATP:riboflavin 5'-phosphotransferase, EC 2.7.1.26
   Riboflavin + ATP → FMN + ADP + H+  (cytosol)
   Genes: MCL1802244.1
2. ATP:FMN adenylyltransferase, EC 2.7.7.2
   ATP + FMN → FAD + PPi  (cytosol)
   Genes: MCL1802244.1

Carbon fixation in photosynthetic organisms
1. Sedoheptulose 1,7-bisphosphate D-glyceraldehyde-3-phosphate-lyase, EC 4.1.2.-, 4.1.2.13
   Sedoheptulose 1,7-bisphosphate ⇌ D-Erythrose4-phosphate + Glycerone-phosphate  (cytosol)
   Genes: MCL1802279.1
2. D-Fructose 6-phosphate:D-glyceraldehyde-3-phosphate glycolaldehyde transferase, EC 2.2.1.1
   D-fructose-6-phosphate + Glyceraldehyde3-phosphate ⇌ D-Xylulose5-phosphate + D-Erythrose4-phosphate  (cytosol)
   Genes: MCL1803494.1 or MCL1803493.1

Galactose metabolism
1. ATP:D-tagatose-6-phosphate 1-phosphotransferase, EC 2.7.1.11, 2.7.1.144, 2.7.1.56
   D-Tagatose 6-phosphate + ATP → D-Tagatose 1,6-biphosphate + ADP + H+  (cytosol)
   Genes: MCL1804224.1

Lipoic acid metabolism
1. ATP:lipoate adenylyltransferase, EC 2.7.7.63
   Lipoate + ATP → Lipoyl-AMP + PPi  (cytosol)
   Genes: MCL1803435.1
2. ATP:lipoate adenylyltransferase, EC 2.7.7.63
   (R)-Lipoic acid + ATP → PPi + Lipoyl-AMP  (cytosol)
   Genes: MCL1803435.1

rubber biosynthesis
1. Farnesyl diphosphate:Isopentenyl diphosphate farnesyl cistransferase, EC 2.5.1.-
   Isopentenyldiphosphate + Farnesyldiphosphate → trans,trans,cis-Geranylgeranyl diphosphate + PPi + H+  (cytosol)
   Genes: MCL1804273.1

adenosylcobalamin biosynthesis II (aerobic)
1. S-adenosyl-L-methionine:uroporphyrinogen-III C-methyltransferase, EC 2.1.1.107
   S-Adenosyl-L-methionine + UroporphyrinogenIII ⇌ Precorrin 1 + S-Adenosyl-homocysteine + H+  (cytosol)
   Genes: MCL1803602.1
2. S-adenosyl-L-methionine:precorrin-1 C-methyltransferase, EC 2.1.1.107
   S-Adenosyl-L-methionine + Precorrin 1 ⇌ Precorrin 2 + S-Adenosyl-homocysteine  (cytosol)
   Genes: MCL1803602.1

D-Alanine metabolism
1. alanine racemase, EC 5.1.1.1
   L-Alanine ⇌ D-Alanine  (cytosol)
   Genes: MCL1802078.1 or MCL1802055.1
2. D-AlanineD-Alanine ligase (ADP-forming), EC 6.3.2.4
   ATP + 2 D-Alanine → ADP + Phosphate + H+ + Ala-Ala  (cytosol)
   Genes: MCL1802582.1

Propanoate metabolism
1. Propionyladenylate:CoA propionyltransferase, EC 6.2.1.1, 6.2.1.17
   Propionyladenylate + CoA → Propionyl-CoA + AMP + H+  (cytosol)
   Genes: MCL1803129.1 or MCL1803528.1
2. Propane-1,3-diol:NAD+ 1-oxidoreductase, EC 1.1.1.1, 1.1.1.202
   Propanal + NADH + H+ ⇌ Optal + NAD  (cytosol)
   Genes: MCL1803777.1 or MCL1803033.1

Butanoate metabolism
1. Acetoacetate:CoA ligase (AMP-forming), EC 6.2.1.16
   Acetoacetate + ATP + CoA → Acetoacetyl-CoA + PPi + AMP + H+  (cytosol)
   Genes: MCL1802692.1 or MCL1802036.1

acetoin degradation
1. acetyl-CoA:acetoin O-acetyltransferase, EC 2.3.1.190
   ACTN + NAD + CoA ⇌ NADH + Acetyl-CoA + H+ + Acetaldehyde  (cytosol)
   Genes: MCL1802789.1 or MCL1802790.1

long-chain fatty acid activation
1. acyl-coenzyme A ligase, EC 6.2.1.3
   ocdca + ATP + CoA → PPi + AMP + H+ + strcoa  (cytosol)
   Genes: MCL1802692.1 or MCL1802036.1
2. acyl-coenzyme A ligase, EC 6.2.1.3
   Myristic acid + ATP + CoA → PPi + AMP + H+ + Myristoyl-CoA  (cytosol)
   Genes: MCL1802692.1 or MCL1802036.1

Glycerolipid metabolism
1. Glycerol:NAD+ oxidoreductase, EC 1.1.1.-, 1.1.1.1, 1.1.1.21
   Glycerol + NAD ⇌ NADH + H+ + D-Glyceraldehyde  (cytosol)
   Genes: MCL1803777.1 or MCL1803033.1

Aminobenzoate degradation
1. 4-Nitrophenyl phosphate phosphohydrolase, EC 3.1.3.1, 3.1.3.2, 3.1.3.41
   4-Nitrophenyl phosphate + H2O → PNP + Phosphate  (cytosol)
   Genes: MCL1803070.1

Lipopolysaccharide biosynthesis
1. (R)-3-Hydroxytetradecanoly-[acyl-carrier-protein]:UDP-N-acetyl-glucosamine 3-O-(3-hydroxytetradecanoyl)transferase, EC 2.3.1.129
   HMA + UDP-N-acetylglucosamine + H+ → UDP-3-O-(beta-hydroxymyristoyl)-N-acetylglucosamine + ACP  (cytosol)
   Genes: MCL1802394.1

9-decynoate biosynthesis
1. acyl-[acyl-carrier-protein] synthetase  (n-C10:0), EC 6.2.1.20
   Decanoate + ATP + ACP → Decanoyl-ACP + PPi + AMP + H+  (cytosol)
   Genes: MCL1802394.1

muropeptide degradation
1. L-alanyl-gamma-glutamate epimerase, EC 5.1.1.-, 5.1.1.20
   L-alanine-D-glutamate ⇌ L-alanine-L-glutamate  (cytosol)
   Genes: MCL1804074.1

sedoheptulose bisphosphate bypass
1. ATP:Sedoheptulose 7-phosphate 1-phosphotransferase, EC 2.7.1.11
   ATP + Sedoheptulose7-phosphate → ADP + H+ + Sedoheptulose 1,7-bisphosphate  (cytosol)
   Genes: MCL1804224.1

thiazole biosynthesis II (aerobic bacteria)
1. ATP:[ThiS] adenylyltransferase, EC 2.7.7.73, 2.7.7.M15
   Adenylated-ThiS-Proteins + PPi → C-terminal Gly-Gly residue + ATP  (cytosol)
   Genes: MCL1802587.1

reductive acetyl coenzyme A pathway I (homoacetogenic bacteria)
1. acetyl-CoA:corrinoid protein O-acetyltransferase, EC 2.3.1.169
   Corrinoid-Fe-S-proteins + Acetyl-CoA ⇌ CH3-Co(III)FeSP + CoA + CO  (cytosol)
   Genes: MCL1802564.1
2. rxn40505_c0, EC 1.2.7.4
   2 Oxidized-ferredoxins + H2O + CO ⇌ 2 Reduced-ferredoxins + CO2 + 3 H+  (cytosol)
   Genes: MCL1803980.1 or MCL1802566.1

pyruvate fermentation to acetate and lactate I
1. pyruvate:NAD+ 2-oxidoreductase (CoA-acetylating), EC 1.2.1.-, 1.2.1.M10, 1.2.4.1
   NAD + CoA + Pyruvate → NADH + CO2 + Acetyl-CoA  (cytosol)
   Genes: MCL1802498.1

bis(tungstenpterin) cofactor biosynthesis
1. tungstate transport via ABC system (periplasm), EC 7.3.2.g
   tungstate [extracellular space] + H2O [cytosol] + ATP [cytosol] → tungstate [cytosol] + ADP [cytosol] + Phosphate [cytosol] + H+ [cytosol]
   Genes: MCL1802882.1

methylerythritol phosphate pathway I
1. rxn43581_c0, EC 1.17.7.3
   1-Hydroxy-2-methyl-2-butenyl 4-diphosphate + Oxidized-flavodoxins + H2O ⇌ Reduced-flavodoxins + 2 H+ + 2-C-methyl-D-erythritol2-4-cyclodiphosphate  (cytosol)
   Genes: MCL1804270.1

Lysine degradation
1. 6-Amino-2-oxohexanoate cyclation
   2-Oxo-6-aminocaproate → delta1-Piperideine-2-carboxylate + H2O + H+  (cytosol)

Tryptophan metabolism
1. rxn02989
   2-Amino-3-carboxymuconate semialdehyde → Quinolinate + H2O  (cytosol)

L-lysine degradation VII
1. RXN-8243
   H2O2 + 2-Oxo-6-aminocaproate → 5-Aminopentanoate + H2O + CO2  (cytosol)

superpathway of chorismate metabolism
1. 1,4-dihydroxy-2-naphthoate octaprenyltransferase, EC 2.5.1.74
   1-4-Dihydroxy-2-naphthoate + Farnesylfarnesylgeraniol → 2-Demethylmenaquinol 8 + CO2 + PPi  (cytosol)
2. S-adenosylmethione:2-demthylmenaquinole methyltransferase (menaquinone 8), EC 2.1.1.163
   S-Adenosyl-L-methionine + 2-Demethylmenaquinol 8 → Menaquinol 8 + S-Adenosyl-homocysteine + H+  (cytosol)

enterobacterial common antigen biosynthesis
1. UDP-N-acetyl-D-glucosamine:undecaprenyl-phosphate N-acetyl-D-glucosamine phosphotransferase, EC 2.7.8.33
   UDP-N-acetylglucosamine + Undecaprenylphosphate → UMP + Undecaprenyl diphospho N-acetyl-glucosamine  (cytosol)

pyridoxal 5'-phosphate biosynthesis II
1. pyridoxal 5'-phosphate synthase (glutamine hydrolyzing), EC 4.3.3.6
   L-Glutamine + ribose-5-phosphate + Glyceraldehyde3-phosphate → 3 H2O + Phosphate + Pyridoxal phosphate + L-Glutamate + H+  (cytosol)

adenosylcobalamin biosynthesis I (anaerobic)
1. rxn48543_c0
   Cobalt-factor III + A(H2) → Cobalt-precorrin 3 + an oxidized electron carrier  (cytosol)

Tyrosine metabolism
1. L-Tyrosine:NAD+ oxidoreductase (deaminating), EC 1.4.1.20
   H2O + NAD + L-Tyrosine → NADH + NH3 + H+ + p-hydroxyphenylpyruvate  (cytosol)

L-histidine degradation V
1. rxn45106_c0, EC 2.6.1.58
   Pyruvate + L-Histidine → L-Alanine  (cytosol)

dissimilatory sulfate reduction II (to thiosulfate)
1. rxn46249_c0
   3 H2O + H2S2O3 + 2 an oxidized electron carrier → 3 H+ + 2 Sulfite + 2 A(H2)  (cytosol)

ATP biosynthesis
1. coupling factors (F0, F1 and CF1), EC 3.6.3.14, 7.1.2.2
   ADP [cytosol] + Phosphate [cytosol] + 4 H+ [extracellular space] → H2O [cytosol] + ATP [cytosol] + 3 H+ [cytosol]